SRR9274743.asm1 (Gibbons-Lab/2021_microbiome_course_data): Starch and sucrose metabolism
Organism: an organism or community that the file does not name
7 reactions and 7 genes.
The model file names no subsystems; reactions are grouped by the subsystem or pathway that their identifiers have in BiGG, VMH, KEGG or MetaCyc, so a group may be only a fragment of its pathway.

1. Beta-glucosidase (BGLA), EC 3.2.1.21, 3.2.1.74
   Cellobiose + H2O <=> 2 D-Glucose  (cytosol)
   Genes: k141_1220_80

2. Maltose 6  phosphate glucosidase (MAL6PG), EC 3.2.1.122
   H2O + Maltose 6'-phosphate <=> D-Glucose 6-phosphate + D-Glucose  (cytosol)

3. Beta-glucoside kinase (BGLK)
   ATP + Cellobiose + H2O => ADP + D-Glucose 6-phosphate + D-Glucose + H+  (cytosol)
   Genes: k141_1252_21

4. Alpha glucosidase (MALT), EC 3.2.1.20
   H2O + Maltose => 2 D-Glucose  (cytosol)
   Genes: k141_71_13 or k141_968_37 or k141_968_45

5. PGMT_2
   Beta D Glucose 1 phosphate => D-Glucose 6-phosphate  (cytosol)
   Genes: k141_531_26

6. 1 4 alpha glucan branching enzyme  glyg4n   bglyg4n (GLBRAN3)
   Glycogen 4 units linear glucan => Branching glycogen 4 units  (cytosol)
   Genes: k141_828_18

7. Glycogen debranching enzyme  bglyg4n   glyg4n (GLDBRAN3)
   Branching glycogen 4 units => Glycogen 4 units linear glucan  (cytosol)